# Mycolic acid biosynthesis - Lactobacillus acidophilus FSI4
KEGG pathway laf00074
Organism: Lactobacillus acidophilus FSI4 (Prokaryotes > Bacteria > Bacilli > Lactobacillus)
Derived from the reference map by orthology, which does not show that the pathway is active here.
Class: Metabolism > Lipid metabolism

[Reactions]
* Apo-[acyl-carrier protein] => Acyl-carrier protein. CoA + Apo-[acyl-carrier protein] <=> Adenosine 3',5'-bisphosphate + Acyl-carrier protein (R01625, EC 2.7.8.7). Catalysed by holo-[acyl-carrier protein] synthase: acpS (SD55_0259).
